Model Exported from COBRA Toolbox (emilpaulitz/PCM): MetaCyc:L-arginine biosynthesis II (acetyl cycle)
Organism: Arabidopsis thaliana
9 reactions and 23 genes.

1. 2-(Nomega-L-arginino)succinate arginine-lyase (fumarate-forming) (R01086), EC 4.3.2.1
   N-(L-Arginino)succinate <-> L-Arginine + 2 H+, proton + Fumarate  (chloroplast)

2. N2-Acetyl-L-ornithine:2-oxoglutarate aminotransferase (R02283), EC 2.6.1.11
   alpha-Ketoglutarate, 2-Oxoglutarate + H+, proton + N-Acetylornithine <-> Glutamate + N-Acetyl-L-glutamate 5-semialdehyde  (chloroplast)
   Genes: LOC110910516

3. Gln synthetase (GlnS_h), EC 6.3.1.2
   Adenosine 5-triphosphate + Ammonia + Glutamate -> Adenosine 5-diphosphate + Orthophosphate + Glutamine + H+, proton  (chloroplast)
   Genes: LOC110886282 or LOC110894104 or lcl_NC_035439.2_prot_XP_021972828.1_1239 or lcl_NC_035442.2_prot_XP_021989757.1_3409 or lcl_NC_035444.2_prot_XP_021996970.1_607 or lcl_NC_035447.2_prot_XP_022012229.1_2673 or lcl_NC_035448.2_prot_XP_022016104.1_5138 or lcl_NC_035448.2_prot_XP_035841723.1_2204

4. ATP:N-acetyl-L-glutamate 5-phosphotransferase (R02649), EC 2.7.2.8
   Adenosine 5-triphosphate + H+, proton + N-Acetyl-L-glutamate <-> Adenosine 5-diphosphate + N-Acetyl-L-glutamate 5-phosphate  (chloroplast)
   Genes: LOC110883784 or LOC110898624

5. N-acetyl-L-glutamate-5-semialdehyde:NADP+ 5-oxidoreductase (phosphrylating) (R03443), EC 1.2.1.38
   Nicotinamide adenine dinucleotide phosphate + Orthophosphate + H+, proton + N-Acetyl-L-glutamate 5-semialdehyde <-> Nicotinamide adenine dinucleotide phosphate - reduced + N-Acetyl-L-glutamate 5-phosphate  (chloroplast)
   Genes: LOC110914994

6. CBP synthase (CBPS_h), EC 6.3.5.5
   H2O, water + 2 Adenosine 5-triphosphate + Glutamine + Bicarbonate -> 2 Adenosine 5-diphosphate + Orthophosphate + Glutamate + 2 H+, proton + Carbamoyl phosphate  (chloroplast)
   Genes: (lcl_NC_035441.2_prot_XP_021982013.1_1861 or lcl_NC_035447.2_prot_XP_022013286.1_4694) and CARA [At3g27740]

7. acetyl-CoA:L-glutamate N-acetyltransferase (R00259), EC 2.3.1.1
   [FA0705] CoA 2:0 [Acetyl coenzyme A] + Glutamate + H+, proton <-> Coenzyme A + N-Acetyl-L-glutamate  (chloroplast)
   Genes: AT2G37500 [At2g37500] or NAGS2 [At4g37670] or NAGS1 [At2g22910]

8. Carbamoyl-phosphate:L-ornithine carbamoyltransferase (R01398), EC 2.1.3.3
   L-Ornithine + Carbamoyl phosphate <-> Orthophosphate + L-Citrulline  (chloroplast)
   Genes: lcl_NC_035439.2_prot_XP_022038802.1_647

9. L-Citrulline:L-aspartate ligase (AMP-forming) (R01954), EC 6.3.4.5
   Adenosine 5-triphosphate + Aspartate + L-Citrulline -> Diphosphate, Pyrophosphate + Adenosine 5-monophosphate + N-(L-Arginino)succinate  (chloroplast)
   Genes: LOC110873272 or lcl_NC_035437.2_prot_XP_022039069.1_3171 or lcl_NC_035440.2_prot_XP_021977898.1_3383 or lcl_NC_035440.2_prot_XP_021977899.1_3384

Genes: lcl_NC_035439.2_prot_XP_022038802.1_647, LOC110873272, lcl_NC_035437.2_prot_XP_022039069.1_3171, lcl_NC_035440.2_prot_XP_021977898.1_3383, lcl_NC_035440.2_prot_XP_021977899.1_3384, LOC110910516, LOC110883784, LOC110898624, LOC110914994, lcl_NC_035441.2_prot_XP_021982013.1_1861, lcl_NC_035447.2_prot_XP_022013286.1_4694, CARA, LOC110886282, LOC110894104, lcl_NC_035439.2_prot_XP_021972828.1_1239, lcl_NC_035442.2_prot_XP_021989757.1_3409, lcl_NC_035444.2_prot_XP_021996970.1_607, lcl_NC_035447.2_prot_XP_022012229.1_2673, lcl_NC_035448.2_prot_XP_022016104.1_5138, lcl_NC_035448.2_prot_XP_035841723.1_2204, AT2G37500, NAGS2, NAGS1